Path2Models BMID000000141098: Fatty acid biosynthesis
Organism: Staphylococcus aureus (strain NCTC 8325)
43 reactions and 14 genes.
The model assigns no subsystems; reactions are grouped by the KEGG pathway of their KEGG reaction, so a group may be only a fragment of its pathway. Arrows are two-way because the pipeline did not curate directions.

1. R07765 (MNXR1839_i), EC 1.3.1.93
   H(+) + NADH(2-) + (2E)-Octadecenoyl-[acp] ⇌ Octadecanoyl-[acyl-carrier protein] + NAD(+)  (intracellular)
   Genes: SAOUHSC_00947

2. Hexadecanoyl-[acyl-carrier protein]:malonyl-CoA C-acyltransferase(decarboxylating, oxoacyl- and enoyl-reducing) (MNXR1835_i), EC 1.3.1.9, 2.3.1.86
   H(+) + NADH(2-) + trans-Hexadec-2-enoyl-[acp] ⇌ NAD(+) + palmitoyl-[acyl-carrier protein]  (intracellular)
   Genes: SAOUHSC_00947

3. R07762 (MNXR36453_i), EC 2.3.1.179, 2.3.1.199, 2.3.1.41
   CO(2) + 3-Oxostearoyl-[acp] + holo-[acyl-carrier protein] ⇌ carboxyacetyl-[acyl-carrier protein] + palmitoyl-[acyl-carrier protein]  (intracellular)
   Genes: SAOUHSC_00921

4. Hexadecanoyl-[acyl-carrier protein:malonyl-CoA C-acyltransferase(decarboxylating, oxoacyl- and enoyl-reducing and thioester-hydrolysing) (MNXR1836_i), EC 1.3.1.10, 2.3.1.85
   H(+) + trans-Hexadec-2-enoyl-[acp] + NADPH ⇌ NADP(+) + palmitoyl-[acyl-carrier protein]  (intracellular)
   Genes: SAOUHSC_00947

5. R07763 (MNXR192_i), EC 1.1.1.100
   H(+) + 3-Oxostearoyl-[acp] + NADPH ⇌ 3-Hydroxyoctadecanoyl-[acp] + NADP(+)  (intracellular)
   Genes: SAOUHSC_01199 or SAOUHSC_01257

6. R07764 (MNXR148_i), EC 4.2.1.134
   H2O + (2E)-Octadecenoyl-[acp] ⇌ 3-Hydroxyoctadecanoyl-[acp]  (intracellular)
   Genes: fabZ

7. (3R)-3-Hydroxypalmitoyl-[acyl-carrier-protein]:NADP+ oxidoreductase (MNXR190_i), EC 1.1.1.100, 2.3.1.85, 2.3.1.86
   H(+) + 3-oxopalmitoyl-[acyl-carrier protein] + NADPH ⇌ (3R)-3-Hydroxypalmitoyl-[acyl-carrier protein] + NADP(+)  (intracellular)
   Genes: SAOUHSC_01199 or SAOUHSC_01257

8. (3R)-3-Hydroxypalmitoyl-[acyl-carrier-protein] hydro-lyase (MNXR146_i), EC 2.3.1.85, 2.3.1.86, 4.2.1.59, 4.2.1.61
   H2O + trans-Hexadec-2-enoyl-[acp] ⇌ (3R)-3-Hydroxypalmitoyl-[acyl-carrier protein]  (intracellular)
   Genes: fabZ

9. (3R)-3-Hydroxytetradecanoyl-[acyl-carrier-protein]:NADP+ oxidoreductase (MNXR188_i), EC 1.1.1.100, 2.3.1.85, 2.3.1.86
   H(+) + 3-Oxotetradecanoyl-[acp] + NADPH ⇌ (3R)-3-Hydroxytetradecanoyl-[acyl-carrier protein] + NADP(+)  (intracellular)
   Genes: SAOUHSC_01199 or SAOUHSC_01257

10. (3R)-3-Hydroxypalmitoyl-[acyl-carrier-protein] hydro-lyase (MNXR144_i), EC 2.3.1.85, 2.3.1.86, 4.2.1.59, 4.2.1.61
   H2O + trans-Tetradec-2-enoyl-[acp] ⇌ (3R)-3-Hydroxytetradecanoyl-[acyl-carrier protein]  (intracellular)
   Genes: fabZ

11. (3R)-3-Hydroxydodecanoyl-[acyl-carrier-protein]:NADP+ oxidoreductase (MNXR186_i), EC 1.1.1.100, 2.3.1.85, 2.3.1.86
   H(+) + 3-Oxododecanoyl-[acp] + NADPH ⇌ (R)-3-Hydroxydodecanoyl-[acp] + NADP(+)  (intracellular)
   Genes: SAOUHSC_01199 or SAOUHSC_01257

12. (3R)-3-Hydroxybutanoyl-[acyl-carrier-protein] hydro-lyase (MNXR142_i), EC 2.3.1.85, 2.3.1.86, 4.2.1.58, 4.2.1.59, 4.2.1.60, 4.2.1.61
   H2O + trans-Dodec-2-enoyl-[acp] ⇌ (R)-3-Hydroxydodecanoyl-[acp]  (intracellular)
   Genes: fabZ

13. (3R)-3-Hydroxydecanoyl-[acyl-carrier-protein]:NADP+ oxidoreductase (MNXR185_i), EC 1.1.1.100, 2.3.1.85, 2.3.1.86
   H(+) + 3-Oxodecanoyl-[acp] + NADPH ⇌ (3R)-3-Hydroxydecanoyl-[acyl-carrier protein] + NADP(+)  (intracellular)
   Genes: SAOUHSC_01199 or SAOUHSC_01257

14. (3R)-3-Hydroxybutanoyl-[acyl-carrier-protein] hydro-lyase (MNXR141_i), EC 2.3.1.85, 2.3.1.86, 4.2.1.58, 4.2.1.59, 4.2.1.60, 4.2.1.61
   H2O + trans-Dec-2-enoyl-[acp] ⇌ (3R)-3-Hydroxydecanoyl-[acyl-carrier protein]  (intracellular)
   Genes: fabZ

15. (3R)-3-Hydroxyoctanoyl-[acyl-carrier-protein]:NADP+ oxidoreductase (MNXR196_i), EC 1.1.1.100, 2.3.1.85, 2.3.1.86
   H(+) + 3-Oxooctanoyl-[acp] + NADPH ⇌ (3R)-3-Hydroxyoctanoyl-[acyl-carrier protein] + NADP(+)  (intracellular)
   Genes: SAOUHSC_01199 or SAOUHSC_01257

16. (3R)-3-Hydroxybutanoyl-[acyl-carrier-protein] hydro-lyase (MNXR152_i), EC 2.3.1.85, 2.3.1.86, 4.2.1.58, 4.2.1.59, 4.2.1.61
   H2O + trans-Oct-2-enoyl-[acp] ⇌ (3R)-3-Hydroxyoctanoyl-[acyl-carrier protein]  (intracellular)
   Genes: fabZ

17. (3R)-3-Hydroxyhexanoyl-[acyl-carrier-protein]:NADP+ oxidoreductase (MNXR195_i), EC 1.1.1.100, 2.3.1.85, 2.3.1.86
   H(+) + 3-Oxohexanoyl-[acp] + NADPH ⇌ (R)-3-Hydroxyhexanoyl-[acp] + NADP(+)  (intracellular)
   Genes: SAOUHSC_01199 or SAOUHSC_01257

18. (3R)-3-Hydroxybutanoyl-[acyl-carrier-protein] hydro-lyase (MNXR151_i), EC 2.3.1.85, 2.3.1.86, 4.2.1.58, 4.2.1.59
   H2O + trans-Hex-2-enoyl-[acp] ⇌ (R)-3-Hydroxyhexanoyl-[acp]  (intracellular)
   Genes: fabZ

19. (3R)-3-Hydroxybutanoyl-[acyl-carrier protein]:NADP+ oxidoreductase (MNXR15709_i), EC 1.1.1.100, 2.3.1.85, 2.3.1.86
   H(+) + acetoacetyl-[acyl-carrier protein] + NADPH ⇌ NADP(+) + (3R)-3-Hydroxybutanoyl-[acyl-carrier protein]  (intracellular)
   Genes: SAOUHSC_01199 or SAOUHSC_01257

20. (3R)-3-Hydroxybutanoyl-[acyl-carrier-protein] hydro-lyase (MNXR7646_i), EC 4.2.1.58, 4.2.1.59
   H2O + But-2-enoyl-[acyl-carrier protein] ⇌ (3R)-3-Hydroxybutanoyl-[acyl-carrier protein]  (intracellular)
   Genes: fabZ

21. Tetradecanoyl-[acyl-carrier protein]:malonyl-CoA C-acyltransferase(decarboxylating, oxoacyl- and enoyl-reducing and thioester-hydrolysing) (MNXR1832_i), EC 1.3.1.10, 2.3.1.85
   H(+) + trans-Tetradec-2-enoyl-[acp] + NADPH ⇌ NADP(+) + myristoyl-[acyl-carrier protein]  (intracellular)
   Genes: SAOUHSC_00947

22. Tetradecanoyl-[acyl-carrier protein]:malonyl-[acyl-carrier-protein] C-acyltransferase (decarboxylating) (MNXR36129_i), EC 2.3.1.179, 2.3.1.180, 2.3.1.41, 2.3.1.85, 2.3.1.86
   CO(2) + 3-oxopalmitoyl-[acyl-carrier protein] + holo-[acyl-carrier protein] ⇌ carboxyacetyl-[acyl-carrier protein] + myristoyl-[acyl-carrier protein]  (intracellular)
   Genes: SAOUHSC_00921

23. Acyl-[acyl-carrier-protein]:malonyl-[acyl-carrier-protein] C-acyltransferase (decarboxylating) (MNXR36022_i), EC 2.3.1.179, 2.3.1.180, 2.3.1.41, 2.3.1.85, 2.3.1.86
   acetyl-[acyl-carrier protein] + carboxyacetyl-[acyl-carrier protein] ⇌ acetoacetyl-[acyl-carrier protein] + CO(2) + holo-[acyl-carrier protein]  (intracellular)
   Genes: SAOUHSC_00920 or SAOUHSC_00921

24. acetyl-CoA:[acyl-carrier-protein] S-acetyltransferase (MNXR35617_i), EC 2.3.1.179, 2.3.1.180, 2.3.1.38, 2.3.1.41, 2.3.1.85, 2.3.1.86
   CoA + acetyl-[acyl-carrier protein] ⇌ acetyl-CoA(4-) + holo-[acyl-carrier protein]  (intracellular)
   Genes: SAOUHSC_00920

25. dodecanoyl-[acyl-carrier-protein]:malonyl-[acyl-carrier-protein] C-acyltransferase (decarboxylating) (MNXR54913_i), EC 2.3.1.179, 2.3.1.180, 2.3.1.41, 2.3.1.85, 2.3.1.86
   CO(2) + 3-Oxotetradecanoyl-[acp] + holo-[acyl-carrier protein] ⇌ carboxyacetyl-[acyl-carrier protein] + a dodecanoyl-[acp]  (intracellular)
   Genes: SAOUHSC_00921

26. Dodecanoyl-[acyl-carrier protein]:malonyl-CoA C-acyltransferase(decarboxylating, oxoacyl- and enoyl-reducing) (MNXR55308_i), EC 1.3.1.9, 2.3.1.86
   H(+) + NADH(2-) + trans-Dodec-2-enoyl-[acp] ⇌ a dodecanoyl-[acp] + NAD(+)  (intracellular)
   Genes: SAOUHSC_00947

27. Dodecanoyl-[acyl-carrier protein]: malonyl-CoA C-acyltransferase(decarboxylating, oxoacyl- and enoyl-reducing and thioester-hydrolysing) (MNXR55309_i), EC 1.3.1.10, 2.3.1.85
   H(+) + trans-Dodec-2-enoyl-[acp] + NADPH ⇌ NADP(+) + a dodecanoyl-[acp]  (intracellular)
   Genes: SAOUHSC_00947

28. Decanoyl-[acyl-carrier protein]:malonyl-CoA C-acyltransferase(decarboxylating, oxoacyl- and enoyl-reducing and thioester-hydrolysing) (MNXR1826_i), EC 1.3.1.10, 2.3.1.85
   H(+) + trans-Dec-2-enoyl-[acp] + NADPH ⇌ decanoyl-[acyl-carrier protein] + NADP(+)  (intracellular)
   Genes: SAOUHSC_00947

29. Decanoyl-[acyl-carrier protein]:malonyl-[acyl-carrier-protein] C-acyltransferase (decarboxylating) (MNXR36128_i), EC 2.3.1.179, 2.3.1.180, 2.3.1.41, 2.3.1.85, 2.3.1.86
   CO(2) + 3-Oxododecanoyl-[acp] + holo-[acyl-carrier protein] ⇌ decanoyl-[acyl-carrier protein] + carboxyacetyl-[acyl-carrier protein]  (intracellular)
   Genes: SAOUHSC_00921

30. Decanoyl-[acyl-carrier protein]:malonyl-CoA C-acyltransferase(decarboxylating, oxoacyl- and enoyl-reducing) (MNXR1825_i), EC 1.3.1.9, 2.3.1.86
   H(+) + NADH(2-) + trans-Dec-2-enoyl-[acp] ⇌ decanoyl-[acyl-carrier protein] + NAD(+)  (intracellular)
   Genes: SAOUHSC_00947

31. Tetradecanoyl-[acyl-carrier protein]:malonyl-CoA C-acyltransferase(decarboxylating, oxoacyl- and enoyl-reducing) (MNXR1831_i), EC 1.3.1.9, 2.3.1.86
   H(+) + NADH(2-) + trans-Tetradec-2-enoyl-[acp] ⇌ myristoyl-[acyl-carrier protein] + NAD(+)  (intracellular)
   Genes: SAOUHSC_00947

32. Octanoyl-[acyl-carrier protein]:malonyl-CoA C-acyltransferase(decarboxylating, oxoacyl- and enoyl-reducing) (MNXR1847_i), EC 1.3.1.9, 2.3.1.86
   H(+) + NADH(2-) + trans-Oct-2-enoyl-[acp] ⇌ NAD(+) + octanoyl-[acyl-carrier protein]  (intracellular)
   Genes: SAOUHSC_00947

33. Hexanoyl-[acyl-carrier protein]:malonyl-CoA C-acyltransferase(decarboxylating, oxoacyl- and enoyl-reducing) (MNXR1845_i), EC 1.3.1.9, 2.3.1.86
   H(+) + NADH(2-) + trans-Hex-2-enoyl-[acp] ⇌ Hexanoyl-[acp] + NAD(+)  (intracellular)
   Genes: SAOUHSC_00947

34. hexanoyl-[acyl-carrier protein]:malonyl-[acyl-carrier-protein] C-acyltransferase (decarboxylating) (MNXR36126_i), EC 2.3.1.179, 2.3.1.180, 2.3.1.41, 2.3.1.85, 2.3.1.86
   CO(2) + 3-Oxooctanoyl-[acp] + holo-[acyl-carrier protein] ⇌ carboxyacetyl-[acyl-carrier protein] + Hexanoyl-[acp]  (intracellular)
   Genes: SAOUHSC_00921

35. Hexanoyl-[acyl-carrier protein]:oxoacyl- and enoyl-reducing and thioester-hydrolysing) (MNXR1846_i), EC 1.3.1.10, 2.3.1.85
   H(+) + trans-Hex-2-enoyl-[acp] + NADPH ⇌ Hexanoyl-[acp] + NADP(+)  (intracellular)
   Genes: SAOUHSC_00947

36. Octanoyl-[acyl-carrier protein]:malonyl-CoA C-acyltransferase(decarboxylating, oxoacyl- and enoyl-reducing and thioester-hydrolysing) (MNXR1848_i), EC 1.3.1.10, 2.3.1.85
   H(+) + trans-Oct-2-enoyl-[acp] + NADPH ⇌ NADP(+) + octanoyl-[acyl-carrier protein]  (intracellular)
   Genes: SAOUHSC_00947

37. Butyryl-[acyl-carrier protein]:malonyl-CoA C-acyltransferase(decarboxylating, oxoacyl- and enoyl-reducing and thioester-hydrolysing) (MNXR1844_i), EC 1.3.1.10
   H(+) + But-2-enoyl-[acyl-carrier protein] + NADPH ⇌ Butyryl-[acp] + NADP(+)  (intracellular)
   Genes: SAOUHSC_00947

38. butyryl-[acyl-carrier protein]:malonyl-[acyl-carrier-protein] C-acyltransferase (decarboxylating) (MNXR36125_i), EC 2.3.1.179, 2.3.1.180, 2.3.1.41, 2.3.1.85, 2.3.1.86
   CO(2) + 3-Oxohexanoyl-[acp] + holo-[acyl-carrier protein] ⇌ carboxyacetyl-[acyl-carrier protein] + Butyryl-[acp]  (intracellular)
   Genes: SAOUHSC_00921

39. Butyryl-[acyl-carrier protein]:malonyl-CoA C-acyltransferase(decarboxylating, oxoacyl- and enoyl-reducing) (MNXR1843_i), EC 1.3.1.9, 2.3.1.86
   H(+) + NADH(2-) + But-2-enoyl-[acyl-carrier protein] ⇌ Butyryl-[acp] + NAD(+)  (intracellular)
   Genes: SAOUHSC_00947

40. Octanoyl-[acyl-carrier protein]:malonyl-[acyl-carrier-protein] C-acyltransferase (decarboxylating) (MNXR36127_i), EC 2.3.1.179, 2.3.1.180, 2.3.1.41, 2.3.1.85, 2.3.1.86
   CO(2) + 3-Oxodecanoyl-[acp] + holo-[acyl-carrier protein] ⇌ carboxyacetyl-[acyl-carrier protein] + octanoyl-[acyl-carrier protein]  (intracellular)
   Genes: SAOUHSC_00921

41. Malonyl-CoA:[acyl-carrier-protein] S-malonyltransferase (MNXR35619_i), EC 2.3.1.0, 2.3.1.39, 2.3.1.85, 2.3.1.86
   CoA + carboxyacetyl-[acyl-carrier protein] ⇌ malonyl-CoA(5-) + holo-[acyl-carrier protein]  (intracellular)
   Genes: SAOUHSC_01198

42. Acetyl-CoA:carbon-dioxide ligase (ADP-forming) (MNXR358_i), EC 6.4.1.2
   H(+) + malonyl-CoA(5-) + ADP + phosphate ⇌ acetyl-CoA(4-) + ATP + bicarbonate  (intracellular)
   Genes: SAOUHSC_01623 or SAOUHSC_01624 or SAOUHSC_01709 or SAOUHSC_01710 or SAOUHSC_01808 or SAOUHSC_01809

43. Palmitate:CoA ligase (AMP-forming) (MNXR2003_i), EC 6.2.1.12, 6.2.1.3
   diphosphate(3-) + AMP + palmitoyl-CoA ⇌ palmitate + CoA + ATP  (intracellular)
   Genes: SAOUHSC_00198